One subsystem of Lactobacillus rossiae DSM 15814 (Tjmoutinho/Lactobacillus), a genome-scale metabolic model of Furfurilactobacillus rossiae DSM 15814: 5 reactions and 5 genes.
The model file names no subsystems; reactions are grouped by the subsystem or pathway that their identifiers have in BiGG, VMH, KEGG or MetaCyc, so a group may be only a fragment of its pathway.

- ATP + D-Glyceraldehyde <-> ADP + H+ + Glyceraldehyde3-phosphate in the cytosol. ATP:D-glyceraldehyde 3-phosphotransferase (EC 2.7.1.28), encoded by 1114972_._6_._peg_._2636.
- NAD + Sorbitol <-> NADH + H+ + D-Fructose in the cytosol. D-Glucitol:NAD+ 2-oxidoreductase (EC 1.1.1.124, 1.1.1.138, 1.1.1.14), encoded by 1114972_._6_._peg_._1506.
- ATP + D-Fructose <-> ADP + H+ + D-fructose-1-phosphate in the cytosol. ATP:D-fructose 1-phosphotransferase (EC 2.7.1.3), encoded by 1114972_._6_._peg_._778.
- ATP + D-fructose-1-phosphate <-> ADP + H+ + D-fructose-1,6-bisphosphate in the cytosol. ATP:D-fructose-1-phosphate 6-phosphotransferase (EC 2.7.1.56), encoded by 1114972_._6_._peg_._1700.
- L-Rhamnulose 1-phosphate <-> Glycerone-phosphate + L-Lactaldehyde in the cytosol. L-Rhamnulose-1-phosphate lactaldehyde-lyase (EC 4.1.2.19), encoded by 1114972_._6_._peg_._822.

Genes: 1114972_._6_._peg_._2636, 1114972_._6_._peg_._1700, 1114972_._6_._peg_._778, 1114972_._6_._peg_._1506, 1114972_._6_._peg_._822

Subsystem: Fructose and mannose metabolism